iVM679 (opencobra/m_model_collection): Transport
Organism: an organism or community that the file does not name
34 reactions.
The model file names no subsystems; reactions are grouped by the subsystem or pathway that their identifiers have in BiGG, VMH, KEGG or MetaCyc, so a group may be only a fragment of its pathway.

1. Butyrate Transport (Butr)
   h [cytoplasm] + but [cytoplasm] <-> but [extracellular] + h [extracellular]

2. L-aspartate reversible transport via proton symport (ASPt2r)
   asp-L [extracellular] + h [extracellular] <-> asp-L [cytoplasm] + h [cytoplasm]

3. thymidine transport in via proton symport (THMDt2)
   h [extracellular] + thymd [extracellular] -> thymd [cytoplasm] + h [cytoplasm]

4. pimelate transport via diffusion, reversible (PIMEtr)
   pime [extracellular] <-> pime [cytoplasm]

5. Heme transport via ABC system (HEMEti), EC 3.6.3.41
   h2o [cytoplasm] + atp [cytoplasm] + pheme [extracellular] -> pheme [cytoplasm] + pi [cytoplasm] + h [cytoplasm] + adp [cytoplasm]

6. cytidine transport in via proton symport (CYTDt2)
   cytd [extracellular] + h [extracellular] -> h [cytoplasm] + cytd [cytoplasm]

7. xanthine transport in via proton symport (XANt2)
   xan [extracellular] + h [extracellular] -> h [cytoplasm] + xan [cytoplasm]

8. thiamine transport via ABC system (THMabc)
   h2o [cytoplasm] + atp [cytoplasm] + thm [extracellular] -> thm [cytoplasm] + pi [cytoplasm] + h [cytoplasm] + adp [cytoplasm]

9. L-methionine transport via ABC system (METabc)
   h2o [cytoplasm] + met-L [extracellular] + atp [cytoplasm] -> met-L [cytoplasm] + h [cytoplasm] + adp [cytoplasm] + pi [cytoplasm]

10. H2CO3 transport (H2CO3TP)
   h2co3 [extracellular] <-> h2co3 [cytoplasm]

11. uracil transport in via proton symport (URAt2)
   ura [extracellular] + h [extracellular] -> h [cytoplasm] + ura [cytoplasm]

12. L-serine reversible transport via proton symport (SERt2r)
   h [extracellular] + ser-L [extracellular] <-> ser-L [cytoplasm] + h [cytoplasm]

13. L-tryptophan reversible transport via proton symport (TRPt2r)
   trp-L [extracellular] + h [extracellular] <-> h [cytoplasm] + trp-L [cytoplasm]

14. L-cysteine transport via ABC system (CYSabc), EC 3.6.3.21
   h2o [cytoplasm] + atp [cytoplasm] + cys-L [extracellular] -> pi [cytoplasm] + h [cytoplasm] + adp [cytoplasm] + cys-L [cytoplasm]

15. L-malate reversible transport via proton symport (MALt2r)
   h [extracellular] + mal-L [extracellular] <-> mal-L [cytoplasm] + h [cytoplasm]

16. L-tyrosine reversible transport via proton symport (TYRt2r)
   tyr-L [extracellular] + h [extracellular] <-> h [cytoplasm] + tyr-L [cytoplasm]

17. L-glutamate transport via proton symport, reversible (GLUt2r)
   h [extracellular] + glu-L [extracellular] <-> glu-L [cytoplasm] + h [cytoplasm]

18. L-asparagine transport in via proton symport (ASNt2)
   h [extracellular] + asn-L [extracellular] -> asn-L [cytoplasm] + h [cytoplasm]

19. L-glutamine transport via ABC system (GLNabc), EC 3.6.3.21
   h2o [cytoplasm] + gln-L [extracellular] + atp [cytoplasm] -> pi [cytoplasm] + h [cytoplasm] + adp [cytoplasm] + gln-L [cytoplasm]

20. D-Alanine transport via proton symport (DALAt2)
   ala-D [extracellular] + h [extracellular] -> h [cytoplasm] + ala-D [cytoplasm]

21. L-phenylalanine reversible transport via proton symport (PHEt2r)
   phe-L [extracellular] + h [extracellular] <-> h [cytoplasm] + phe-L [cytoplasm]

22. iron (II) transport via ABC system (FE2abc)
   h2o [cytoplasm] + atp [cytoplasm] + fe2 [extracellular] -> pi [cytoplasm] + fe2 [cytoplasm] + h [cytoplasm] + adp [cytoplasm]

23. fumarate transport out via proton antiport (FUMt3)
   fum [cytoplasm] + h [extracellular] -> h [cytoplasm] + fum [extracellular]

24. L-valine transport via ABC system (VALabc)
   h2o [cytoplasm] + val-L [extracellular] + atp [cytoplasm] -> pi [cytoplasm] + h [cytoplasm] + adp [cytoplasm] + val-L [cytoplasm]

25. L-threonine reversible transport via proton symport (THRt2r)
   h [extracellular] + thr-L [extracellular] <-> thr-L [cytoplasm] + h [cytoplasm]

26. L-isoleucine transport via ABC system (ILEabc)
   h2o [cytoplasm] + ile-L [extracellular] + atp [cytoplasm] -> pi [cytoplasm] + ile-L [cytoplasm] + h [cytoplasm] + adp [cytoplasm]

27. L-leucine transport via ABC system (LEUabc)
   h2o [cytoplasm] + atp [cytoplasm] + leu-L [extracellular] -> leu-L [cytoplasm] + pi [cytoplasm] + h [cytoplasm] + adp [cytoplasm]

28. D-galactose transport in via proton symport (GALt2)
   h [extracellular] + gal [extracellular] -> gal [cytoplasm] + h [cytoplasm]

29. L-histidine transport via ABC system (HISabc), EC 3.6.3.21
   h2o [cytoplasm] + his-L [extracellular] + atp [cytoplasm] -> pi [cytoplasm] + his-L [cytoplasm] + h [cytoplasm] + adp [cytoplasm]

30. L-proline transport via ABC system (PROabc)
   h2o [cytoplasm] + atp [cytoplasm] + pro-L [extracellular] -> pi [cytoplasm] + h [cytoplasm] + adp [cytoplasm] + pro-L [cytoplasm]

31. adenosine transport in via proton symport (ADNt2)
   adn [extracellular] + h [extracellular] -> h [cytoplasm] + adn [cytoplasm]

32. MMERCAPT
   ch4s [cytoplasm] <-> ch4s [extracellular]

33. nitrate transport in via proton symport (NO3t2)
   no3 [extracellular] + h [extracellular] -> h [cytoplasm] + no3 [cytoplasm]

34. nitrate transport out via proton antiport (NO3t3)
   h [extracellular] + no3 [cytoplasm] -> h [cytoplasm] + no3 [extracellular]